A KEGG organism pathway
Organism: Emticicia oligotrophica (Prokaryotes > Bacteria > Bacteroidota > Emticicia)
Derived from the reference map by orthology, which does not show that the pathway is active here.
Only part of this genome's gene assignments is listed here. (part 2 of 2)

## Further reactions
  L-Glutamate <=> L-Glutamine. 2 L-Glutamate + NADP+ <=> L-Glutamine + 2-Oxoglutarate + NADPH + H+ (R00114, EC 1.4.1.13). Catalysed by glutamate synthase (NADPH) large chain: Emtol_3936; glutamate synthase (NADPH) small chain: Emtol_3935.
  L-Glutamate <=> 2-Oxoglutarate. L-Glutamate + NAD+ + H2O <=> 2-Oxoglutarate + Ammonia + NADH + H+ (R00243, EC 1.4.1.2). Catalysed by glutamate dehydrogenase: Emtol_1894.
  2-Oxoglutarate <=> Succinyl-CoA. 2-Oxoglutarate + CoA + NAD+ <=> Succinyl-CoA + CO2 + NADH + H+ (R08549, EC 1.2.1.105). Catalysed by 2-oxoglutarate dehydrogenase E1 component: Emtol_1009; dihydrolipoyl dehydrogenase: Emtol_1014, Emtol_1896; 2-oxoglutarate dehydrogenase E2 component (dihydrolipoamide succinyltransferase): Emtol_1010, Emtol_4084.
  L-Glutamate <=> L-Glutamyl-tRNA(Glu). tRNA(Glu) + L-Glutamate + ATP <=> L-Glutamyl-tRNA(Glu) + Diphosphate + AMP (R05578, EC 6.1.1.17). Catalysed by glutamyl-tRNA synthetase: Emtol_1475.
  L-Glutamyl-tRNA(Glu) <=> (S)-4-Amino-5-oxopentanoate. L-Glutamyl-tRNA(Glu) + NADPH + H+ <=> (S)-4-Amino-5-oxopentanoate + tRNA(Glu) + NADP+ (R04109, EC 1.2.1.70). Catalysed by glutamyl-tRNA reductase: Emtol_2331.
  (S)-4-Amino-5-oxopentanoate <=> 5-Aminolevulinate. 5-Aminolevulinate <=> (S)-4-Amino-5-oxopentanoate (R02272, EC 5.4.3.8). Catalysed by glutamate-1-semialdehyde 2,1-aminomutase: Emtol_0824.
  5-Aminolevulinate <=> Porphobilinogen. 2 5-Aminolevulinate <=> Porphobilinogen + 2 H2O (R00036, EC 4.2.1.24). Catalysed by porphobilinogen synthase: Emtol_1148.
  Porphobilinogen <=> Hydroxymethylbilane. 4 Porphobilinogen + H2O <=> Hydroxymethylbilane + 4 Ammonia (R00084, EC 2.5.1.61). Catalysed by hydroxymethylbilane synthase: Emtol_1505.
  Hydroxymethylbilane <=> Uroporphyrinogen III. Hydroxymethylbilane <=> Uroporphyrinogen III + H2O (R03165, EC 4.2.1.75). Catalysed by uroporphyrinogen-III synthase: Emtol_1302.
  Uroporphyrinogen III <=> Precorrin 2. 2 S-Adenosyl-L-methionine + Uroporphyrinogen III <=> 2 S-Adenosyl-L-homocysteine + Precorrin 2 (R03194, EC 2.1.1.107). Catalysed by uroporphyrin-III C-methyltransferase: Emtol_3238.
  Isocitrate <=> Glyoxylate. Isocitrate <=> Succinate + Glyoxylate (R00479, EC 4.1.3.1). Catalysed by isocitrate/methylisocitrate lyase: Emtol_0634.
  3-Phospho-D-glycerate <=> 3-Phosphonooxypyruvate. 3-Phospho-D-glycerate + NAD+ <=> 3-Phosphonooxypyruvate + NADH + H+ (R01513, EC 1.1.1.95). Catalysed by D-3-phosphoglycerate dehydrogenase / 2-oxoglutarate reductase: Emtol_1248, Emtol_2514, Emtol_3898.
  D-Glyceraldehyde 3-phosphate <=> 3-Phospho-D-glycerate. D-Glyceraldehyde 3-phosphate + NADP+ + H2O <=> 3-Phospho-D-glycerate + NADPH + H+ (R01058, EC 1.2.1.9). Catalysed by glyceraldehyde-3-phosphate dehydrogenase (NADP+): Emtol_1764.
  Glycerone phosphate <=> Methylglyoxal. Glycerone phosphate <=> Methylglyoxal + Orthophosphate (R01016, EC 4.2.3.3). Catalysed by methylglyoxal synthase: Emtol_0756.
  D-Ribose 5-phosphate <=> 5-Phospho-alpha-D-ribose 1-diphosphate. ATP + D-Ribose 5-phosphate <=> AMP + 5-Phospho-alpha-D-ribose 1-diphosphate (R01049, EC 2.7.6.1). Catalysed by ribose-phosphate pyrophosphokinase: Emtol_3999.
  L-Serine <=> O-Acetyl-L-serine. L-Serine + Acetyl-CoA <=> O-Acetyl-L-serine + CoA (R00586, EC 2.3.1.30). Catalysed by serine O-acetyltransferase: Emtol_0695.
  L-Serine <=> 5,10-Methylenetetrahydromethanopterin. L-Serine + 5,6,7,8-Tetrahydromethanopterin <=> 5,10-Methylenetetrahydromethanopterin + Glycine + H2O (R09099, EC 2.1.2.1). Catalysed by glycine hydroxymethyltransferase: Emtol_2706.
  2-Phospho-D-glycerate <=> 3-Phospho-D-glycerate (R01518, EC 5.4.2.12). Catalysed by 2,3-bisphosphoglycerate-independent phosphoglycerate mutase: Emtol_2935.
  alpha-D-Glucose 6-phosphate <=> beta-D-Fructose 6-phosphate (R02740, EC 5.3.1.9). Catalysed by glucose-6-phosphate isomerase: Emtol_3922.
  Homogentisate <=> 4-Maleylacetoacetate. Homogentisate + Oxygen <=> 4-Maleylacetoacetate (R02519, EC 1.13.11.5). Catalysed by homogentisate 1,2-dioxygenase: Emtol_3647.
  3,4-Dihydroxybenzoate <=> 3-Carboxy-cis,cis-muconate. 3,4-Dihydroxybenzoate + Oxygen <=> 3-Carboxy-cis,cis-muconate (R01631, EC 1.13.11.3). Catalysed by protocatechuate 3,4-dioxygenase, alpha subunit: Emtol_1580; protocatechuate 3,4-dioxygenase, beta subunit: Emtol_1581.
  4-Hydroxybenzoate <=> 3,4-Dihydroxybenzoate. 4-Hydroxybenzoate + Oxygen + NADPH + H+ <=> 3,4-Dihydroxybenzoate + NADP+ + H2O (R01298, EC 1.14.13.2). Catalysed by p-hydroxybenzoate 3-monooxygenase: Emtol_1577.
  2,3-Dihydroxytoluene <=> 2-Hydroxy-6-keto-2,4-heptadienoate. 2,3-Dihydroxytoluene + Oxygen <=> 2-Hydroxy-6-keto-2,4-heptadienoate (R04089, EC 1.13.11.2). Catalysed by catechol 2,3-dioxygenase: Emtol_3447.
  D-Gluconic acid <=> 6-Phospho-D-gluconate. ATP + D-Gluconic acid <=> ADP + 6-Phospho-D-gluconate (R01737, EC 2.7.1.12). Catalysed by gluconokinase: Emtol_1890.
  2-Dehydro-3-deoxy-D-gluconate <=> (4S)-4,6-Dihydroxy-2,5-dioxohexanoate. 2-Dehydro-3-deoxy-D-gluconate + NAD+ <=> (4S)-4,6-Dihydroxy-2,5-dioxohexanoate + NADH + H+ (R01542, EC 1.1.1.127). Catalysed by 2-dehydro-3-deoxy-D-gluconate 5-dehydrogenase: Emtol_1099.
  L-Aspartate 4-semialdehyde <=> (2S,4S)-4-Hydroxy-2,3,4,5-tetrahydrodipicolinate. L-Aspartate 4-semialdehyde + Pyruvate <=> (2S,4S)-4-Hydroxy-2,3,4,5-tetrahydrodipicolinate + H2O (R10147, EC 4.3.3.7). Catalysed by 4-hydroxy-tetrahydrodipicolinate synthase: Emtol_2694, Emtol_4029.
  L-2,4-Diaminobutanoate <=> 1,3-Diaminopropane. L-2,4-Diaminobutanoate <=> 1,3-Diaminopropane + CO2 (R07650, EC 4.1.1.86). Catalysed by L-2,4-diaminobutyrate decarboxylase: Emtol_3027.
  3-Hydroxypimeloyl-CoA <=> 3-Oxopimeloyl-CoA. 3-Hydroxypimeloyl-CoA + NAD+ <=> 3-Oxopimeloyl-CoA + NADH + H+ (R05305, EC 1.1.1.35). Catalysed by 3-hydroxyacyl-CoA dehydrogenase / enoyl-CoA hydratase / 3-hydroxybutyryl-CoA epimerase: Emtol_0742; 3-hydroxyacyl-CoA dehydrogenase: Emtol_2160.
  3-Oxopimeloyl-CoA <=> Glutaryl-CoA. 3-Oxopimeloyl-CoA + CoA <=> Glutaryl-CoA + Acetyl-CoA (R05586, EC 2.3.1.16). Catalysed by acetyl-CoA acyltransferase: Emtol_2158.
  Ammonia <=> L-Glutamine. ATP + L-Glutamate + Ammonia <=> ADP + Orthophosphate + L-Glutamine (R00253, EC 6.3.1.2). Catalysed by glutamine synthetase: Emtol_1403, Emtol_4112, Emtol_4115.
  3'-Phosphoadenylyl sulfate <=> Adenylyl sulfate. 3'-Phosphoadenylyl sulfate + H2O <=> Adenylyl sulfate + Orthophosphate (R00508, EC 3.1.3.7). Catalysed by bifunctional oligoribonuclease and PAP phosphatase NrnA: Emtol_2771.
  Sulfite <=> Sulfate. Sulfite + Oxygen + H2O <=> Sulfate + Hydrogen peroxide (R00533, EC 1.8.3.1). Catalysed by sulfite oxidase: Emtol_2132.
  O-Succinyl-L-homoserine + Hydrogen sulfide <=> L-Homocysteine + Succinate (R01288, EC 2.5.1.48, 2.5.1.-). Catalysed by cystathionine gamma-synthase: Emtol_1420; O-succinylhomoserine sulfhydrylase: Emtol_3829.
  Hydrogen sulfide <=> Polysulfide. n Hydrogen sulfide + n Quinone <=> Polysulfide + n Hydroquinone (R10152, EC 1.8.5.4). Catalysed by sulfide:quinone oxidoreductase: Emtol_0397.
  Methanethiol <=> Dimethyl sulfide. S-Adenosyl-L-methionine + Methanethiol <=> S-Adenosyl-L-homocysteine + Dimethyl sulfide (R11546, EC 2.1.1.334). Catalysed by methanethiol S-methyltransferase: Emtol_1108.
  Parapyruvate <=> Pyruvate. Parapyruvate <=> 2 Pyruvate (R00008, EC 4.1.3.17). Catalysed by 4-hydroxy-4-methyl-2-oxoglutarate aldolase: Emtol_3449.
  UDP-glucose <=> UDP-glucuronate. UDP-glucose + H2O + 2 NAD+ <=> UDP-glucuronate + 2 NADH + 2 H+ (R00286, EC 1.1.1.22). Catalysed by UDPglucose 6-dehydrogenase: Emtol_1004.
  4-Carboxy-4-hydroxy-2-oxoadipate <=> Pyruvate + Oxaloacetate. 4-Carboxy-4-hydroxy-2-oxoadipate <=> Oxaloacetate + Pyruvate (R00350, EC 4.1.3.17). Catalysed by 4-hydroxy-4-methyl-2-oxoglutarate aldolase: Emtol_3449.
  (R)-Lactate <=> Pyruvate. (R)-Lactate + NAD+ <=> Pyruvate + NADH + H+ (R00704, EC 1.1.1.28). Catalysed by D-lactate dehydrogenase: Emtol_2418.
  Ethanol <=> Acetaldehyde. Ethanol + NADP+ <=> Acetaldehyde + NADPH + H+ (R00746, EC 1.1.1.2). Catalysed by alcohol dehydrogenase (NADP+): Emtol_0723; alcohol dehydrogenase (NADP+): Emtol_2275.
  D-Fructose 1-phosphate <=> Glycerone phosphate. D-Fructose 1-phosphate <=> Glycerone phosphate + D-Glyceraldehyde (R02568, EC 4.1.2.13). Catalysed by fructose-bisphosphate aldolase, class II: Emtol_2765.
  D-Glucose 1-phosphate <=> alpha-D-Glucose. D-Glucose 1-phosphate + H2O <=> alpha-D-Glucose + Orthophosphate (R00947, EC 3.1.3.10). Catalysed by glucose-1-phosphatase: Emtol_3832.
  alpha-D-Glucose <=> beta-D-Glucose (R01602, EC 5.1.3.3). Catalysed by aldose 1-epimerase: Emtol_3819, Emtol_3890.
  beta-D-Glucose <=> D-Glucono-1,5-lactone. beta-D-Glucose + NAD+ <=> D-Glucono-1,5-lactone + NADH + H+ (R01520, EC 1.1.1.47). Catalysed by glucose 1-dehydrogenase: Emtol_2156.
  D-Glucono-1,5-lactone <=> D-Gluconic acid. D-Glucono-1,5-lactone + H2O <=> D-Gluconic acid (R01519, EC 3.1.1.17). Catalysed by gluconolactonase: Emtol_2040, Emtol_3340.
  beta-D-Glucose <=> D-Glucono-1,5-lactone. beta-D-Glucose + NADP+ <=> D-Glucono-1,5-lactone + NADPH + H+ (R01521, EC 1.1.1.47). Catalysed by glucose 1-dehydrogenase: Emtol_2156.
  beta-D-Glucose <=> beta-D-Glucose 6-phosphate. ATP + beta-D-Glucose <=> ADP + beta-D-Glucose 6-phosphate (R01600, EC 2.7.1.2). Catalysed by glucokinase: Emtol_1204, Emtol_1565.
  alpha-D-Glucose <=> alpha-D-Glucose 6-phosphate. ATP + alpha-D-Glucose <=> ADP + alpha-D-Glucose 6-phosphate (R01786, EC 2.7.1.2). Catalysed by glucokinase: Emtol_1204, Emtol_1565.
  D-Glucose 1-phosphate <=> alpha-D-Glucose 6-phosphate (R00959, EC 5.4.2.2). Catalysed by phosphoglucomutase: Emtol_2495.
  myo-Inositol <=> 2,4,6/3,5-Pentahydroxycyclohexanone. myo-Inositol + NAD+ <=> 2,4,6/3,5-Pentahydroxycyclohexanone + NADH + H+ (R01183, EC 1.1.1.18). Catalysed by myo-inositol 2-dehydrogenase / D-chiro-inositol 1-dehydrogenase: Emtol_2851, Emtol_4141.
  2,4,6/3,5-Pentahydroxycyclohexanone <=> 3D-3,5/4-Trihydroxycyclohexane-1,2-dione. 2,4,6/3,5-Pentahydroxycyclohexanone <=> 3D-3,5/4-Trihydroxycyclohexane-1,2-dione + H2O (R02782, EC 4.2.1.44). Catalysed by inosose dehydratase: Emtol_0415, Emtol_2124.
  D-Glucuronate <=> D-Fructuronate (R01482, EC 5.3.1.12). Catalysed by glucuronate isomerase: Emtol_2698.
  Pyridoxamine <=> Pyridoxal. Pyridoxamine + H2O + Oxygen <=> Pyridoxal + Ammonia + Hydrogen peroxide (R01710, EC 1.4.3.5). Catalysed by pyridoxamine 5'-phosphate oxidase: Emtol_0462, Emtol_R0042.
  Pyridoxine <=> Pyridoxal. Pyridoxine + Oxygen <=> Pyridoxal + Hydrogen peroxide (R01711, EC 1.4.3.5). Catalysed by pyridoxamine 5'-phosphate oxidase: Emtol_0462, Emtol_R0042.
  L-Homoserine <=> O-Phospho-L-homoserine. ATP + L-Homoserine <=> ADP + O-Phospho-L-homoserine (R01771, EC 2.7.1.39). Catalysed by homoserine kinase: Emtol_3664.
  O-Phospho-L-homoserine <=> L-Threonine. O-Phospho-L-homoserine + H2O <=> L-Threonine + Orthophosphate (R01466, EC 4.2.3.1). Catalysed by threonine synthase: Emtol_3125.
  L-Threonine <=> Glycine. L-Threonine <=> Glycine + Acetaldehyde (R00751, EC 4.1.2.48). Catalysed by threonine aldolase: Emtol_3358.
  L-Homoserine <=> L-Aspartate 4-semialdehyde. L-Homoserine + NAD+ <=> L-Aspartate 4-semialdehyde + NADH + H+ (R01773, EC 1.1.1.3). Catalysed by bifunctional aspartokinase / homoserine dehydrogenase 1: Emtol_3688.
  L-Homoserine <=> L-Aspartate 4-semialdehyde. L-Homoserine + NADP+ <=> L-Aspartate 4-semialdehyde + NADPH + H+ (R01775, EC 1.1.1.3). Catalysed by bifunctional aspartokinase / homoserine dehydrogenase 1: Emtol_3688.
  L-Homoserine <=> O-Succinyl-L-homoserine. Succinyl-CoA + L-Homoserine <=> CoA + O-Succinyl-L-homoserine (R01777, EC 2.3.1.46). Catalysed by homoserine O-acetyltransferase/O-succinyltransferase: Emtol_3659.
  Pectin <=> Pectate. Pectin + n H2O <=> n Methanol + Pectate (R02362, EC 3.1.1.11). Catalysed by pectinesterase: Emtol_1289.
  L-Rhamnose <=> L-Rhamnulose (R02437, EC 5.3.1.14). Catalysed by L-rhamnose isomerase / sugar isomerase: Emtol_2365.
  2,4-Diketo-3-deoxy-L-fuconate <=> (S)-Lactate. 2,4-Diketo-3-deoxy-L-fuconate + H2O <=> (S)-Lactate + Pyruvate (R10691, EC 3.7.1.26). Catalysed by 2,4-didehydro-3-deoxy-L-rhamnonate hydrolase: Emtol_1647.
  epsilon-Caprolactone <=> 6-Hydroxyhexanoic acid. epsilon-Caprolactone + H2O <=> 6-Hydroxyhexanoic acid (R03751, EC 3.1.1.17). Catalysed by gluconolactonase: Emtol_2040, Emtol_3340.
  6-Hydroxyhexanoic acid <=> Adipate semialdehyde. 6-Hydroxyhexanoic acid + NADP+ <=> Adipate semialdehyde + NADPH + H+ (R05231, EC 1.1.1.2). Catalysed by alcohol dehydrogenase (NADP+): Emtol_0723.
  LL-2,6-Diaminoheptanedioate <=> meso-2,6-Diaminoheptanedioate (R02735, EC 5.1.1.7). Catalysed by diaminopimelate epimerase: Emtol_3630.
  meso-2,6-Diaminoheptanedioate <=> L-Lysine. meso-2,6-Diaminoheptanedioate <=> L-Lysine + CO2 (R00451, EC 4.1.1.20). Catalysed by diaminopimelate decarboxylase: Emtol_3068.
  L-Fuculose <=> L-Fuculose 1-phosphate. ATP + L-Fuculose <=> ADP + L-Fuculose 1-phosphate (R03241, EC 2.7.1.51). Catalysed by L-fuculokinase: Emtol_3598.
  2-Carboxy-2,5-dihydro-5-oxofuran-2-acetate <=> 3-Carboxy-cis,cis-muconate (R03307, EC 5.5.1.2). Catalysed by 3-carboxy-cis,cis-muconate cycloisomerase: Emtol_1579.
  2-Carboxy-2,5-dihydro-5-oxofuran-2-acetate <=> 2-Oxo-2,3-dihydrofuran-5-acetate. 2-Carboxy-2,5-dihydro-5-oxofuran-2-acetate <=> 2-Oxo-2,3-dihydrofuran-5-acetate + CO2 (R03470, EC 4.1.1.44). Catalysed by 3-oxoadipate enol-lactonase / 4-carboxymuconolactone decarboxylase: Emtol_1578.
  D-Allose 6-phosphate <=> D-Allulose 6-phosphate (R09030, EC 5.3.1.6). Catalysed by ribose 5-phosphate isomerase B: Emtol_3766.
  3-Hydroxy-3-(4-methylpent-3-en-1-yl)glutaryl-CoA <=> 7-Methyl-3-oxo-6-octenoyl-CoA. 3-Hydroxy-3-(4-methylpent-3-en-1-yl)glutaryl-CoA <=> 7-Methyl-3-oxo-6-octenoyl-CoA + Acetate (R08090, EC 4.1.3.4). Catalysed by hydroxymethylglutaryl-CoA lyase: Emtol_4035.
  7-Methyl-3-oxo-6-octenoyl-CoA <=> 5-Methylhex-4-enoyl-CoA + Acetyl-CoA. 7-Methyl-3-oxo-6-octenoyl-CoA + CoA <=> 5-Methylhex-4-enoyl-CoA + Acetyl-CoA (R08091, EC 2.3.1.16). Catalysed by acetyl-CoA acyltransferase: Emtol_2158.
  (2E)-5-Methylhexa-2,4-dienoyl-CoA <=> 3-Hydroxy-5-methylhex-4-enoyl-CoA. (2E)-5-Methylhexa-2,4-dienoyl-CoA + H2O <=> 3-Hydroxy-5-methylhex-4-enoyl-CoA (R08093, EC 4.2.1.17). Catalysed by enoyl-CoA hydratase: Emtol_2000; 3-hydroxyacyl-CoA dehydrogenase / enoyl-CoA hydratase / 3-hydroxybutyryl-CoA epimerase: Emtol_0742.
  3-Hydroxy-5-methylhex-4-enoyl-CoA <=> 5-Methyl-3-oxo-4-hexenoyl-CoA. 3-Hydroxy-5-methylhex-4-enoyl-CoA + NAD+ <=> 5-Methyl-3-oxo-4-hexenoyl-CoA + NADH + H+ (R08094, EC 1.1.1.35). Catalysed by 3-hydroxyacyl-CoA dehydrogenase / enoyl-CoA hydratase / 3-hydroxybutyryl-CoA epimerase: Emtol_0742.
  5-Methyl-3-oxo-4-hexenoyl-CoA <=> 3-Methylcrotonyl-CoA. 5-Methyl-3-oxo-4-hexenoyl-CoA + CoA <=> 3-Methylcrotonyl-CoA + Acetyl-CoA (R08095, EC 2.3.1.16). Catalysed by acetyl-CoA acyltransferase: Emtol_2158.
  O-Phospho-L-serine <=> 3-Phosphonooxypyruvate. O-Phospho-L-serine + 2-Oxoglutarate <=> 3-Phosphonooxypyruvate + L-Glutamate (R04173, EC 2.6.1.52). Catalysed by phosphoserine aminotransferase: Emtol_2429, Emtol_3705.
  2,3,4,5-Tetrahydrodipicolinate <=> (2S,4S)-4-Hydroxy-2,3,4,5-tetrahydrodipicolinate. 2,3,4,5-Tetrahydrodipicolinate + NAD+ + H2O <=> (2S,4S)-4-Hydroxy-2,3,4,5-tetrahydrodipicolinate + NADH + H+ (R04198, EC 1.17.1.8). Catalysed by 4-hydroxy-tetrahydrodipicolinate reductase: Emtol_3751.
  2,3,4,5-Tetrahydrodipicolinate <=> (2S,4S)-4-Hydroxy-2,3,4,5-tetrahydrodipicolinate. 2,3,4,5-Tetrahydrodipicolinate + NADP+ + H2O <=> (2S,4S)-4-Hydroxy-2,3,4,5-tetrahydrodipicolinate + NADPH + H+ (R04199, EC 1.17.1.8). Catalysed by 4-hydroxy-tetrahydrodipicolinate reductase: Emtol_3751.
  Protoanemonin <=> cis-Acetylacrylate. Protoanemonin + H2O <=> cis-Acetylacrylate (R05510, EC 3.1.1.45). Catalysed by carboxymethylenebutenolidase: Emtol_1880, Emtol_3575.
  2,3,4,5-Tetrahydrodipicolinate <=> N-Succinyl-2-L-amino-6-oxoheptanedioate. Succinyl-CoA + 2,3,4,5-Tetrahydrodipicolinate + H2O <=> CoA + N-Succinyl-2-L-amino-6-oxoheptanedioate (R04365, EC 2.3.1.117). Catalysed by 2,3,4,5-tetrahydropyridine-2,6-dicarboxylate N-succinyltransferase: Emtol_4201.
  N-Succinyl-LL-2,6-diaminoheptanedioate <=> N-Succinyl-2-L-amino-6-oxoheptanedioate. N-Succinyl-LL-2,6-diaminoheptanedioate + 2-Oxoglutarate <=> N-Succinyl-2-L-amino-6-oxoheptanedioate + L-Glutamate (R04475, EC 2.6.1.17). Catalysed by acetylornithine/N-succinyldiaminopimelate aminotransferase: Emtol_1771.
  (1E,3E)-4-Hydroxybuta-1,3-diene-1,2,4-tricarboxylate <=> (1E)-4-Oxobut-1-ene-1,2,4-tricarboxylate. (1E)-4-Oxobut-1-ene-1,2,4-tricarboxylate <=> (1E,3E)-4-Hydroxybuta-1,3-diene-1,2,4-tricarboxylate (R07839, EC 5.3.2.8). Catalysed by 4-oxalomesaconate tautomerase: Emtol_3451.
  cis-4-Carboxymethylenebut-2-en-4-olide <=> 2-Maleylacetate. cis-4-Carboxymethylenebut-2-en-4-olide + H2O <=> 2-Maleylacetate (R03893, EC 3.1.1.45). Catalysed by carboxymethylenebutenolidase: Emtol_1880, Emtol_3575.
  3-Sulfocatechol <=> 2-Hydroxymuconate. 3-Sulfocatechol + Oxygen + H2O <=> 2-Hydroxymuconate + Sulfite (R07795, EC 1.13.11.2). Catalysed by catechol 2,3-dioxygenase: Emtol_3447.
  3-Vinylcatechol <=> 2-Hydroxy-6-oxoocta-2,4,7-trienoate. 3-Vinylcatechol + Oxygen <=> 2-Hydroxy-6-oxoocta-2,4,7-trienoate (R05404, EC 1.13.11.2). Catalysed by catechol 2,3-dioxygenase: Emtol_3447.
  Benzoylacetyl-CoA <=> Benzoyl-CoA. Benzoylacetyl-CoA + CoA <=> Benzoyl-CoA + Acetyl-CoA (R05506, EC 2.3.1.16). Catalysed by acetyl-CoA acyltransferase: Emtol_2158.
  Phenylpropanoate <=> cis-3-(Carboxy-ethyl)-3,5-cyclo-hexadiene-1,2-diol. Phenylpropanoate + Oxygen + NADH + H+ <=> cis-3-(Carboxy-ethyl)-3,5-cyclo-hexadiene-1,2-diol + NAD+ (R06782, EC 1.14.12.19). Catalysed by 3-phenylpropionate/trans-cinnamate dioxygenase ferredoxin reductase component: Emtol_3253.
  4-Chlorocatechol <=> 5-Chloro-2-hydroxymuconic semialdehyde. 4-Chlorocatechol + Oxygen <=> 5-Chloro-2-hydroxymuconic semialdehyde (R05406, EC 1.13.11.2). Catalysed by catechol 2,3-dioxygenase: Emtol_3447.
  cis-2-Chloro-4-carboxymethylenebut-2-en-1,4-olide <=> 2-Chloromaleylacetate. cis-2-Chloro-4-carboxymethylenebut-2-en-1,4-olide + H2O <=> 2-Chloromaleylacetate (R05511, EC 3.1.1.45). Catalysed by carboxymethylenebutenolidase: Emtol_1880, Emtol_3575.
  trans-4-Carboxymethylenebut-2-en-4-olide <=> 2-Maleylacetate. trans-4-Carboxymethylenebut-2-en-4-olide + H2O <=> 2-Maleylacetate (R06838, EC 3.1.1.45). Catalysed by carboxymethylenebutenolidase: Emtol_1880, Emtol_3575.
  D-Mannonate <=> 2-Dehydro-3-deoxy-D-gluconate. D-Mannonate <=> 2-Dehydro-3-deoxy-D-gluconate + H2O (R05606, EC 4.2.1.8). Catalysed by mannonate dehydratase: Emtol_1573, Emtol_4139.
  Ferulate <=> Feruloyl-CoA. Ferulate + CoA + ATP <=> Feruloyl-CoA + Products of ATP breakdown (R05744, EC 6.2.1.34). Catalysed by trans-feruloyl-CoA synthase: Emtol_1592.
  2,5-Dichloro-carboxymethylenebut-2-en-4-olide <=> 2,5-Dichloro-4-oxohex-2-enedioate. 2,5-Dichloro-carboxymethylenebut-2-en-4-olide + H2O <=> 2,5-Dichloro-4-oxohex-2-enedioate (R06835, EC 3.1.1.45). Catalysed by carboxymethylenebutenolidase: Emtol_1880, Emtol_3575.
  2,4-Diamino-6-nitrotoluene <=> 2,4-Diamino-6-hydroxylaminotoluene (R08034, EC 1.12.99.6). Catalysed by uptake hydrogenase small subunit: Emtol_2814; uptake hydrogenase large subunit: Emtol_2815.
  5-Fluoromuconolactone <=> 2-Maleylacetate. 5-Fluoromuconolactone + H2O <=> 2-Maleylacetate + Hydrofluoric acid (R08120, EC 3.1.1.45). Catalysed by carboxymethylenebutenolidase: Emtol_1880, Emtol_3575.
  4-Fluoromuconolactone <=> 2-Maleylacetate. 4-Fluoromuconolactone + H2O <=> 2-Maleylacetate + Hydrofluoric acid (R08121, EC 3.1.1.45). Catalysed by carboxymethylenebutenolidase: Emtol_1880, Emtol_3575.
  L-Fucono-1,5-lactone <=> L-Fuconate. L-Fucono-1,5-lactone + H2O <=> L-Fuconate (R10689, EC 3.1.1.120). Catalysed by L-fucono-1,5-lactonase: Emtol_2585.
  2,3,5-Trichlorodienelactone <=> 2,3,5-Trichloromaleylacetate. 2,3,5-Trichlorodienelactone + H2O <=> 2,3,5-Trichloromaleylacetate (R09136, EC 3.1.1.45). Catalysed by carboxymethylenebutenolidase: Emtol_1880, Emtol_3575.
  3-Chloro-2-methyldienelactone <=> 3-Chloro-2-methylmaleylacetate. 3-Chloro-2-methyldienelactone + H2O <=> 3-Chloro-2-methylmaleylacetate (R09220, EC 3.1.1.45). Catalysed by carboxymethylenebutenolidase: Emtol_1880, Emtol_3575.
  2-Chloro-5-methyl-cis-dienelactone <=> 2-Chloro-5-methylmaleylacetate. 2-Chloro-5-methyl-cis-dienelactone + H2O <=> 2-Chloro-5-methylmaleylacetate (R09222, EC 3.1.1.45). Catalysed by carboxymethylenebutenolidase: Emtol_1880, Emtol_3575.
  D-erythro-3-Hydroxyaspartate <=> Glyoxylate + Glycine. D-erythro-3-Hydroxyaspartate <=> Glycine + Glyoxylate (R09718, EC 4.1.3.41). Catalysed by 3-hydroxy-D-aspartate aldolase: Emtol_3040.
  1D-chiro-Inositol <=> 1-Keto-D-chiro-inositol. 1D-chiro-Inositol + NAD+ <=> 1-Keto-D-chiro-inositol + NADH + H+ (R09951, EC 1.1.1.369). Catalysed by myo-inositol 2-dehydrogenase / D-chiro-inositol 1-dehydrogenase: Emtol_2851, Emtol_4141.
  1-Keto-D-chiro-inositol <=> 2,4,6/3,5-Pentahydroxycyclohexanone (R09952, EC 5.3.99.11). Catalysed by 2-keto-myo-inositol isomerase: Emtol_3339.
  beta-L-Fucopyranose <=> L-Fucono-1,5-lactone. beta-L-Fucopyranose + NADP+ <=> L-Fucono-1,5-lactone + NADPH + H+ (R13105, EC 1.1.1.435). Catalysed by L-fucose dehydrogenase: Emtol_1887.
  3,24-Dioxocholest-4-en-26-oyl-CoA <=> 3-Oxochol-4-en-24-oyl-CoA. 3,24-Dioxocholest-4-en-26-oyl-CoA + CoA <=> 3-Oxochol-4-en-24-oyl-CoA + Propanoyl-CoA (R13467, EC 2.3.1.16). Catalysed by acetyl-CoA acyltransferase: Emtol_2158.
  3,22-Dioxochol-4-en-24-oyl-CoA <=> 3-Oxopregnene-20-carboxyl-CoA. 3,22-Dioxochol-4-en-24-oyl-CoA + CoA <=> 3-Oxopregnene-20-carboxyl-CoA + Acetyl-CoA (R13471, EC 2.3.1.16). Catalysed by acetyl-CoA acyltransferase: Emtol_2158.
  3-[(3aS,4S,5R,7aS)-5-Hydroxy-7a-methyl-1-oxooctahydro-1H-inden-4-yl]-3-oxopropanoyl-CoA <=> (3aS,4S,5R,7aS)-5-Hydroxy-7a-methyl-1-oxooctahydro-1H-indene-4-carboxyl-CoA + Acetyl-CoA. 3-[(3aS,4S,5R,7aS)-5-Hydroxy-7a-methyl-1-oxooctahydro-1H-inden-4-yl]-3-oxopropanoyl-CoA + CoA <=> (3aS,4S,5R,7aS)-5-Hydroxy-7a-methyl-1-oxooctahydro-1H-indene-4-carboxyl-CoA + Acetyl-CoA (R13479, EC 2.3.1.16). Catalysed by acetyl-CoA acyltransferase: Emtol_2158.
  9-Carboxy-6-methyl-3,7-dioxononanoyl-CoA <=> 7-Carboxy-4-methyl-5-oxoheptanoyl-CoA. 9-Carboxy-6-methyl-3,7-dioxononanoyl-CoA + CoA <=> 7-Carboxy-4-methyl-5-oxoheptanoyl-CoA + Acetyl-CoA (R13483, EC 2.3.1.16). Catalysed by acetyl-CoA acyltransferase: Emtol_2158.

## Other genes on the map
  Emtol_1100: 4-deoxy-L-threo-5-hexosulose-uronateketol-isomer ase [K01815; EC 5.3.1.17]
  Emtol_1290: Cupin 2 conserved barrel domain protein [K26933; EC 4.2.99.25]

The pathway described above: Microbial metabolism in diverse environments - Emticicia oligotrophica
KEGG pathway eol01120

## Modules complete in this genome
  Pentose phosphate pathway, non-oxidative phase, fructose-6P => ribose-5P (M00007)
  Assimilatory sulfate reduction, sulfate => H2S (M00176)
  Galacturonate degradation, bacteria, galacturonate => pyruvate + glyceraldehyde-3P (M00631)
  CAM (Crassulacean acid metabolism), dark (M00168)

## Related pathways
  Glycolysis / Gluconeogenesis; Citrate cycle (TCA cycle); Pentose phosphate pathway; Pentose and glucuronate interconversions; Fructose and mannose metabolism; Ascorbate and aldarate metabolism; Purine metabolism; Glycine, serine and threonine metabolism; Lysine biosynthesis; Lysine degradation; Tyrosine metabolism; Phenylalanine metabolism; Chlorocyclohexane and chlorobenzene degradation; Benzoate degradation; Fluorobenzoate degradation; Phosphonate and phosphinate metabolism; Inositol phosphate metabolism; Pyruvate metabolism; Toluene degradation; Glyoxylate and dicarboxylate metabolism; Styrene degradation; Methane metabolism; Carbon fixation by Calvin cycle; Other carbon fixation pathways; Vitamin B6 metabolism; Nicotinate and nicotinamide metabolism; Pinene, camphor and geraniol degradation; Nitrogen metabolism; Sulfur metabolism; Caprolactam degradation; Steroid degradation
